One subsystem of MG1363_20190628_active_subnetwork (SystemsBioinformatics/ecmtool), a genome-scale metabolic model of Lactococcus cremoris subsp. cremoris MG1363: 38 reactions and 36 genes.

1. nucleoside diphosphate kinase ATPUDP, EC 2.7.4.6
   UDP + ATP ⇌ UTP + ADP  (cytosol)

2. CTP synthase NH3, EC 6.3.4.2
   Ammonium + UTP + ATP → Phosphate + CTP + ADP + 2 H  (cytosol)
   Genes: pyrG [llmg_0467]

3. nucleoside diphosphate kinase ATPCDP, EC 2.7.4.6
   CDP + ATP ⇌ ADP + CTP  (cytosol)

4. ribonucleoside triphosphate reductase CTP, EC 1.17.4.2
   CTP + Reduced thioredoxin → H2O + dCTP + Oxidized thioredoxin  (cytosol)
   Genes: llmg_0281 or nrdI [llmg_1542]

5. thioredoxin reductase NADPH, EC 1.6.4.5, 1.8.1.9
   Nicotinamide adenine dinucleotide phosphate reduced + H + Oxidized thioredoxin → Reduced thioredoxin + NADP+  (cytosol)
   Genes: trxB1 [llmg_1588] or llmg_0776

6. ribonucleoside triphosphate reductase GTP, EC 1.17.4.2
   Reduced thioredoxin + GTP → H2O + Oxidized thioredoxin + dGTP  (cytosol)
   Genes: llmg_0281 or nrdI [llmg_1542]

7. ribonucleoside triphosphate reductase ATP, EC 1.17.4.2
   Reduced thioredoxin + ATP → H2O + Oxidized thioredoxin + dATP  (cytosol)
   Genes: llmg_0281 or nrdI [llmg_1542]

8. ribonucleoside diphosphate reductase CDP, EC 1.17.4.1
   CDP + Reduced thioredoxin → H2O + dCDP + Oxidized thioredoxin  (cytosol)
   Genes: nrdF [llmg_1544] and nrdE [llmg_1543]

9. cytidylate kinase dCMP, EC 2.7.4.13, 2.7.4.14, 2.7.4.25
   ATP + dCMP ⇌ ADP + dCDP  (cytosol)
   Genes: cmk [llmg_0732]

10. nucleoside diphosphate kinase ATPGDP, EC 2.7.4.6
   ATP + GDP ⇌ ADP + GTP  (cytosol)

11. IMP dehydrogenase, EC 1.1.1.205
   IMP + H2O + NAD+ → Xanthosine 5 phosphate + H + Nicotinamide adenine dinucleotide reduced  (cytosol)
   Genes: guaB [llmg_0230]

12. GMP synthase glutamine hydrolysing, EC 6.3.5.2
   L_Glutamine + H2O + Xanthosine 5 phosphate + ATP → L_Glutamate + GMP + Diphosphate + 2 H + AMP  (cytosol)
   Genes: guaA [llmg_1008]

13. guanylate kinase GMPATP, EC 2.7.4.8
   GMP + ATP ⇌ ADP + GDP  (cytosol)
   Genes: gmk [llmg_2155]

14. IMP cyclohydrolase, EC 2.1.2.3, 3.5.4.10
   H2O + IMP ⇌ 5 Formamido 1 5 phospho D ribosyl imidazole 4 carboxamide  (cytosol)
   Genes: purH [llmg_0994]

15. phosphoribosylaminoimidazolecarboxamide formyltransferase, EC 2.1.2.3
   5 Amino 1 5 Phospho D ribosyl imidazole 4 carboxamide + 10_Formyltetrahydrofolate ⇌ 5 Formamido 1 5 phospho D ribosyl imidazole 4 carboxamide + 5 6 7 8 Tetrahydrofolate  (cytosol)
   Genes: purH [llmg_0994]

16. phosphoribosylglycinamide formyltransferase, EC 2.1.2.2
   N1 5 Phospho D ribosyl glycinamide + 10_Formyltetrahydrofolate ⇌ H + N2 Formyl N1 5 phospho D ribosyl glycinamide + 5 6 7 8 Tetrahydrofolate  (cytosol)
   Genes: purN [llmg_0988]

17. phosphoribosylformylglycinamidine synthase, EC 6.3.5.3
   L_Glutamine + N2 Formyl N1 5 phospho D ribosyl glycinamide + H2O + ATP → L_Glutamate + Phosphate + ADP + 2 Formamido N1 5 phospho D ribosyl acetamidine + 2 H  (cytosol)
   Genes: purL [llmg_0976] and purS [llmg_0974] and purQ [llmg_0975]

18. phosphoribosylaminoimidazole synthetase, EC 6.3.3.1
   2 Formamido N1 5 phospho D ribosyl acetamidine + ATP → Phosphate + ADP + H + 5 amino 1 5 phospho D ribosyl imidazole  (cytosol)
   Genes: purM [llmg_0987]

19. phosphoribosylaminoimidazole carboxylase, EC 4.1.1.21
   CO2 + 5 amino 1 5 phospho D ribosyl imidazole → H + 5 amino 1 5 phospho D ribosyl imidazole 4 carboxylate  (cytosol)
   Genes: purE [llmg_0999] and purK [llmg_1000]

20. phosphoribosylaminoimidazolesuccinocarboxamide synthase, EC 6.3.2.6
   5 amino 1 5 phospho D ribosyl imidazole 4 carboxylate + L_Aspartate + ATP ⇌ S 2 5 Amino 1 5 phospho D ribosyl imidazole 4 carboxamidosuccinate + Phosphate + ADP + H  (cytosol)
   Genes: purC [llmg_0973]

21. adenylosuccinate lyase, EC 4.3.2.2
   S 2 5 Amino 1 5 phospho D ribosyl imidazole 4 carboxamidosuccinate → Fumarate + 5 Amino 1 5 Phospho D ribosyl imidazole 4 carboxamide  (cytosol)
   Genes: purB [llmg_0783]

22. cytidylate kinase CMP, EC 2.7.4.14, 2.7.4.25
   ATP + CMP ⇌ ADP + CDP  (cytosol)
   Genes: cmk [llmg_0732]

23. dihydroorotase, EC 3.5.2.3
   H2O + S Dihydroorotate ⇌ H + N Carbamoyl L aspartate  (cytosol)
   Genes: pyrC [llmg_1508]

24. dihydoorotic acid dehydrogenase NAD
   S Dihydroorotate + NAD+ ⇌ Orotate + H + Nicotinamide adenine dinucleotide reduced  (cytosol)
   Genes: pyrK [llmg_1105] and pyrDB [llmg_1106]

25. orotate phosphoribosyltransferase, EC 2.4.2.10
   Diphosphate + Orotidine 5 phosphate ⇌ Orotate + 5 Phospho alpha D ribose 1 diphosphate  (cytosol)
   Genes: pyrE [llmg_1509]

26. adenine phosphoribosyltransferase, EC 2.4.2.7, 2.4.2.8
   5 Phospho alpha D ribose 1 diphosphate + Adenine → Diphosphate + AMP  (cytosol)
   Genes: apt [llmg_0607]

27. glutamine phosphoribosyldiphosphate amidotransferase, EC 2.4.2.14
   5 Phospho alpha D ribose 1 diphosphate + L_Glutamine + H2O → L_Glutamate + 5 Phospho beta D ribosylamine + Diphosphate  (cytosol)
   Genes: purF [llmg_0977]

28. phosphoribosylglycinamide synthetase, EC 6.3.4.13
   5 Phospho beta D ribosylamine + Glycine + ATP → Phosphate + N1 5 Phospho D ribosyl glycinamide + ADP + H  (cytosol)
   Genes: purD [llmg_0997]

29. adenylosuccinate synthetase, EC 6.3.4.4
   L_Aspartate + IMP + GTP → Phosphate + GDP + N6 1 2 Dicarboxyethyl AMP + 2 H  (cytosol)
   Genes: purA [llmg_2201]

30. adenylosuccinate lyase, EC 4.3.2.2
   N6 1 2 Dicarboxyethyl AMP → Fumarate + AMP  (cytosol)
   Genes: purB [llmg_0783]

31. dCMP deaminase, EC 3.5.4.12
   H2O + dCMP → dUMP + Ammonia  (cytosol)
   Genes: llmg_1416

32. thymidylate synthase, EC 2.1.1.45
   dUMP + 5 10 Methylenetetrahydrofolate ⇌ dTMP + 7 8 Dihydrofolate  (cytosol)
   Genes: thyA [llmg_0964]

33. dTMP kinase, EC 2.7.4.12, 2.7.4.13, 2.7.4.9
   ATP + dTMP ⇌ ADP + dTDP  (cytosol)
   Genes: tmk [llmg_0415]

34. nucleoside diphosphate kinase ATPdTDP, EC 2.7.4.6
   dTDP + ATP ⇌ ADP + dTTP  (cytosol)

35. orotidine 5 phosphate decarboxylase, EC 4.1.1.23
   H + Orotidine 5 phosphate → CO2 + UMP  (cytosol)
   Genes: pyrF [llmg_1107]

36. uridylate kinase UMP, EC 2.7.4.14, 2.7.4.4, 2.7.4.22
   UMP + ATP → UDP + ADP  (cytosol)
   Genes: pyrH [llmg_2285]

37. adenylate kinase, EC 2.7.4.3
   ATP + AMP ⇌ 2 ADP  (cytosol)
   Genes: adk [llmg_2359]

38. aspartate carbamoyltransferase, EC 2.1.3.2
   Carbamoyl_phosphate + L_Aspartate → Phosphate + H + N Carbamoyl L aspartate  (cytosol)
   Genes: pyrB [llmg_0893]

Genes: pyrG, purC, purD, purB, thyA, pyrH, guaB, llmg_0281, nrdI, purH, cmk, guaA, trxB1, llmg_0776, purL, purS, purQ, pyrC, pyrK, pyrDB, nrdF, nrdE, purA, tmk, purM, gmk, purE, purK, llmg_1416, pyrF, adk, pyrE, apt, pyrB, purF, purN

Subsystem: Nucleotide Metabolism